One subsystem of AGORA 1.03 Neisseria cinerea ATCC 14685, a genome-scale metabolic model of Neisseria cinerea ATCC 14685: 51 reactions and 21 genes.

reaction | equation | compartment | EC | gene rule | PMID
Adenylate Kinase | AMP + ATP <-> 2 ADP | cytosol | 2.7.4.3 | 546262.4.peg.1556 | -
adenylate kinase (Inorganic triphosphate) | AMP + triphosphate(5-) <-> ADP + Diphosphate | cytosol | 2.7.4.3 | g.2181.peg.952 | -
Adentylate Kinase (GTP) | AMP + GTP <-> ADP + GDP | cytosol | 2.7.4.10, 2.7.4.4 | 546262.4.peg.1556 | -
ADPribose Diphosphatase | ADPribose + Water -> AMP + 2 proton + alpha-D-Ribose 5-phosphate | cytosol | 3.6.1.13 | g.2181.peg.1755 | -
Adenylosuccinate Synthase | L-aspartate(1-) + GTP + IMP -> N6-(1,2-Dicarboxyethyl)-AMP + GDP + 2 proton + hydrogenphosphate | cytosol | 6.3.4.4 | 546262.4.peg.1553 | -
3, 5-Bisphosphate Nucleotidase | Water + adenosine 3,5-bismonophosphate(4-) -> AMP + hydrogenphosphate | cytosol | 3.1.3.7, 3.1.3.97 | unknown gene | -
Cytidylate Kinase (CMP) | ATP + CMP <-> ADP + CDP | cytosol | 2.7.4.14, 2.7.4.25 | g.2181.peg.1066 | -
adenylate kinase (CTP) | AMP + CTP <-> ADP + CDP | cytosol | - | 546262.4.peg.1556 | -
Nucleoside-Diphosphate Kinase (ATP:CDP) | ATP + CDP <-> ADP + CTP | cytosol | 2.7.4.6 | g.2181.peg.1736 | -
dCTP deaminase | CTP + Water + proton -> Ammonium + UTP | cytosol | 3.5.4.13 | g.2181.peg.183 | -
CTP Synthase (NH3) | ATP + Ammonium + UTP -> ADP + CTP + 2 proton + hydrogenphosphate | cytosol | 6.3.4.2 | g.2181.peg.1418 or g.2181.peg.653 | -
Nucleoside-Diphosphate Kinase (ATP:UDP) | ATP + UDP <-> ADP + UTP | cytosol | 2.7.4.6 | 546262.4.peg.344 | -
Uridine triphosphate:AMP phosphotransferase | AMP + UTP <-> ADP + UDP | cytosol | - | 546262.4.peg.1556 | -
Ribonucleoside-Diphosphate Reductase (CDP) | CDP + Reduced thioredoxin -> dCDP + Water + Oxidized thioredoxin | cytosol | 1.17.4.1 | g.2181.peg.1403 or g.2181.peg.1329 | -
adenylate kinase (dCTP) | AMP + dCTP <-> ADP + dCDP | cytosol | - | 546262.4.peg.1556 | -
Cytidylate Kinase (dCMP) | ATP + dCMP <-> ADP + dCDP | cytosol | 2.7.4.13, 2.7.4.14, 2.7.4.25 | g.2181.peg.1066 | -
Nucleoside-Diphosphate Kinase (ATP:dCDP) | ATP + dCDP <-> ADP + dCTP | cytosol | 2.7.4.6 | g.2181.peg.1736 | -
dCTP deaminase | dCTP + Water + proton -> dUTP + Ammonium | cytosol | 3.5.4.13 | g.2181.peg.183 | -
adenylate kinase (dUTP) | AMP + dUTP <-> ADP + dUDP | cytosol | - | 546262.4.peg.1556 | -
Nucleoside-Diphosphate Kinase (ATP:dUDP) | ATP + dUDP <-> ADP + dUTP | cytosol | 2.7.4.6 | g.2181.peg.1736 | -
ATP:dUMP Phosphotransferase | ATP + dUMP <-> ADP + dUDP | cytosol | - | g.2181.peg.484 | -
Deoxyguanylate Kinase (dGMP:ATP) | ATP + dGMP <-> ADP + dGDP | cytosol | 2.7.4.12, 2.7.4.13, 2.7.4.8 | g.2181.peg.484 or g.2181.peg.484 | -
adenylate kinase (dGTP) | AMP + dGTP <-> ADP + dGDP | cytosol | - | 546262.4.peg.1556 | -
Nucleoside-Diphosphate Kinase (ATP:dGDP) | ATP + dGDP <-> ADP + dGTP | cytosol | 2.7.4.6 | g.2181.peg.1736 | -
IMP Dehydrogenase | Water + IMP + Nicotinamide adenine dinucleotide -> proton + Nicotinamide adenine dinucleotide - reduced + Xanthosine 5-phosphate | cytosol | 1.1.1.205 | 546262.4.peg.441 | -
GMP Synthase | ATP + L-glutamine + Water + Xanthosine 5-phosphate -> AMP + L-glutamate(1-) + GMP + 2 proton + Diphosphate | cytosol | 6.3.5.2 | 546262.4.peg.800 | -
Guanylate Kinase (GMP:ATP) | ATP + GMP <-> ADP + GDP | cytosol | 2.7.4.8 | g.2181.peg.484 or g.2181.peg.484 | -
guanylate kinase (GMPdATP) | dATP + GMP <-> dADP + GDP | cytosol | 2.7.4.8 | g.2181.peg.484 | -
adenylate kinase (dATP) | AMP + dATP <-> ADP + dADP | cytosol | - | 546262.4.peg.1556 | -
Nucleoside-Diphosphate Kinase (ATP:dADP) | ATP + dADP <-> ADP + dATP | cytosol | 2.7.4.6 | g.2181.peg.1736 | -
ATP:AMP Phosphotransferase Ec:2.7.4.11 | ATP + dAMP(2-) <-> ADP + dADP | cytosol | - | g.2181.peg.952 | -
5-Nucleotidase (GMP) | GMP + Water -> Guanosine + hydrogenphosphate | cytosol | 3.1.3.5 | g.2181.peg.866 | -
5-Nucleotidase (XMP) | Water + Xanthosine 5-phosphate -> hydrogenphosphate + xanthosine | cytosol | 3.1.3.5 | g.2181.peg.866 | -
Nucleoside-Diphosphate Kinase (ATP:GDP) | ATP + GDP <-> ADP + GTP | cytosol | 2.7.4.6 | g.2181.peg.1736 | -
5-Nucleotidase (dAMP) | dAMP(2-) + Water -> 2-deoxyadenosine + hydrogenphosphate | cytosol | 3.1.3.5, 3.1.3.89 | g.2181.peg.866 | -
5-Nucleotidase (AMP) | AMP + Water -> Adenosine + hydrogenphosphate | cytosol | 3.1.3.5 | g.2181.peg.866 | -
Adenosine Kinase | Adenosine + ATP -> ADP + AMP + proton | cytosol | 2.7.1.20, 2.7.1.74 | g.2181.peg.810 | -
5-Nucleotidase (dGMP) | dGMP + Water -> Deoxyguanosine + hydrogenphosphate | cytosol | 3.1.3.5, 3.1.3.89 | g.2181.peg.866 | -
guanosine-3,5-bis(diphosphate) 3-diphosphatase | Water + Guanosine 3,5-bis(diphosphate) -> GDP + Diphosphate | cytosol | 3.1.7.2 | g.2181.peg.356 | -
Ribonucleoside-Diphosphate Reductase (ADP) | ADP + Reduced thioredoxin -> dADP + Water + Oxidized thioredoxin | cytosol | 1.17.4.1 | g.2181.peg.1403 or g.2181.peg.1329 | -
Ribonucleoside-Diphosphate Reductase (GDP) | GDP + Reduced thioredoxin -> dGDP + Water + Oxidized thioredoxin | cytosol | 1.17.4.1 | g.2181.peg.1403 or g.2181.peg.1329 | -
Ribonucleoside-Diphosphate Reductase (UDP) | Reduced thioredoxin + UDP -> dUDP + Water + Oxidized thioredoxin | cytosol | 1.17.4.1 | g.2181.peg.1403 or g.2181.peg.1329 | -
Thymidine Kinase (ATP:Thymidine) | ATP + Thymidine -> ADP + dTMP + proton | cytosol | 2.7.1.145, 2.7.1.21 | - | -
DTMP Kinase | ATP + dTMP -> ADP + dTDP | cytosol | 2.7.4.12, 2.7.4.13, 2.7.4.9 | g.2181.peg.1773 | -
adenylate kinase (dTTP) | AMP + dTTP <-> ADP + dTDP | cytosol | - | 546262.4.peg.1556 | -
Nucleoside-Diphosphate Kinase (ATP:dTDP) | ATP + dTDP <-> ADP + dTTP | cytosol | 2.7.4.6 | g.2181.peg.1736 | -
Nucleoside triphosphate pyrophosphorylase (dttp) | dTTP + Water -> dTMP + proton + Diphosphate | cytosol | 3.6.1.19, 3.6.1.9 | - | -
Thymidylate Synthase | dUMP + 5,10-Methylenetetrahydrofolate -> 7,8-Dihydrofolate + dTMP | cytosol | 2.1.1.45 | g.2181.peg.945 | -
UMP Kinase | ATP + UMP <-> ADP + UDP | cytosol | 2.7.4.14, 2.7.4.22, 2.7.4.4 | 546262.4.peg.1301 | -
ITPcytidine 5-phosphotransferase | Cytidine + ITP(3-) -> CMP + proton + IDP(3-) | cytosol | - | g.2181.peg.1066 | -
Nucleoside-Diphosphate Kinase (ATP:IDP) | ATP + IDP(3-) <-> ADP + ITP(3-) | cytosol | 2.7.4.6 | g.2181.peg.1736 | -

Subsystem: Nucleotide interconversion